Model Exported from COBRA Toolbox (emilpaulitz/PCM): lysine synthesis
Organism: an organism or community that the file does not name
3 reactions and 7 genes.

1. Tetrahydrodipicolinate synthase, EC 4.3.3.7
   Pyruvate + Aspartate 4-semialdehyde -> H2O, water + H+, proton + (2S,4S)-4-Hydroxy-2,3,4,5-tetrahydrodipicolinate  (chloroplast)
   Genes: LOC101250089 or lcl_NC_015440.3_prot_XP_004234671.1_918 or lcl_NC_015447.3_prot_XP_004249414.1_2073 or lcl_NC_015447.3_prot_XP_010312218.1_2074

2. DAP aminotransferase, EC 2.6.1.83
   H2O, water + Glutamate + H+, proton + 2,3,4,5-Tetrahydrodipicolinate -> alpha-Ketoglutarate, 2-Oxoglutarate + Diaminopimelate  (chloroplast)
   Genes: LOC101252192

3. DAP decarboxylase, EC 4.1.1.20
   H+, proton + meso-Diaminopimelate -> CO2, carbon dioxide + Lysine  (chloroplast)
   Genes: LOC101249215 or lcl_NC_015438.3_prot_XP_004230896.1_4461